A KEGG organism pathway
Organism: Megamonas hypermegale (Prokaryotes > Bacteria > other Bacillota > Megamonas) (part 2 of 2)
The steps and any description are KEGG's general ones. This genome's genes are matched to them by orthology.

Further reactions:
  Acetyl-CoA + Oxaloacetate <=> Citrate. Citrate + CoA <=> Acetyl-CoA + H2O + Oxaloacetate (R00351, EC 2.3.3.5). Catalysed by 2-methylcitrate synthase: MHY_29130, MHY_29140.
  (S)-Malate <=> Oxaloacetate. (S)-Malate + NAD+ <=> Oxaloacetate + NADH + H+ (R00342, EC 1.1.1.37). Catalysed by malate dehydrogenase: MHY_19490.
  dTDP-glucose <=> dTDP-4-oxo-6-deoxy-D-glucose. dTDP-glucose <=> dTDP-4-oxo-6-deoxy-D-glucose + H2O (R06513, EC 4.2.1.46). Catalysed by dTDP-glucose 4,6-dehydratase: MHY_02490.
  Prephenate <=> L-Arogenate. Oxaloacetate + L-Arogenate <=> L-Aspartate + Prephenate (R01731, EC 2.6.1.57). Catalysed by aromatic-amino-acid transaminase: MHY_07170.
  Siroheme <=> 12,18-Didecarboxysiroheme. Siroheme <=> 12,18-Didecarboxysiroheme + 2 CO2 (R12000, EC 4.1.1.111). Catalysed by siroheme decarboxylase: MHY_22630.
  L-Arogenate <=> L-Phenylalanine. L-Arogenate <=> L-Phenylalanine + H2O + CO2 (R00691, EC 4.2.1.51). Catalysed by prephenate dehydratase: MHY_19840.
  trans,trans-Farnesyl diphosphate <=> di-trans,poly-cis-Undecaprenyl diphosphate. trans,trans-Farnesyl diphosphate + 8 Isopentenyl diphosphate <=> di-trans,poly-cis-Undecaprenyl diphosphate + 8 Diphosphate (R06447, EC 2.5.1.31). Catalysed by undecaprenyl diphosphate synthase: MHY_14670.
  Acyl-carrier protein + Malonyl-CoA <=> Malonyl-[acyl-carrier protein]. Malonyl-CoA + Acyl-carrier protein <=> CoA + Malonyl-[acyl-carrier protein] (R01626, EC 2.3.1.39). Catalysed by [acyl-carrier-protein] S-malonyltransferase: MHY_17620.
  Acetyl-CoA <=> Malonyl-CoA. ATP + Acetyl-CoA + HCO3- <=> ADP + Orthophosphate + Malonyl-CoA (R00742, EC 6.4.1.2). Catalysed by acetyl-CoA carboxylase, biotin carboxylase subunit: MHY_06030.
  Malonyl-CoA <=> Dodecanoyl-[acyl-carrier protein]. Malonyl-CoA + Acetyl-CoA <=> Dodecanoyl-[acyl-carrier protein] (R11671). Catalysed by 3-oxoacyl-[acyl-carrier protein] reductase: MHY_17600; [acyl-carrier-protein] S-malonyltransferase: MHY_17620.
  Oxaloacetate <=> Phosphoenolpyruvate. ATP + Oxaloacetate <=> ADP + Phosphoenolpyruvate + CO2 (R00341, EC 4.1.1.49). Catalysed by phosphoenolpyruvate carboxykinase (ATP): MHY_10560.
  Phosphoenolpyruvate + Glycerone <=> Pyruvate + Glycerone phosphate (R01012, EC 2.7.1.121). Catalysed by phosphoenolpyruvate---glycerone phosphotransferase subunit DhaK: MHY_05710.
  Pyruvate <=> Phosphoenolpyruvate. ATP + Pyruvate <=> ADP + Phosphoenolpyruvate (R00200, EC 2.7.1.40). Catalysed by pyruvate kinase: MHY_27530.
  Pyruvate <=> Acetyl-CoA. Pyruvate + CoA + NAD+ <=> Acetyl-CoA + CO2 + NADH + H+ (R00209, EC 1.2.1.104). Catalysed by dihydrolipoyl dehydrogenase: MHY_28860.
  Pyruvate <=> Acetyl-CoA. 2 Reduced ferredoxin + Acetyl-CoA + CO2 + 2 H+ <=> 2 Oxidized ferredoxin + Pyruvate + CoA (R01196, EC 1.2.7.11). Catalysed by 2-oxoglutarate/2-oxoacid ferredoxin oxidoreductase subunit alpha: MHY_05380; 2-oxoglutarate/2-oxoacid ferredoxin oxidoreductase subunit beta: MHY_05390.
  L-Tyrosine <=> 3-(4-Hydroxyphenyl)pyruvate. L-Tyrosine + 2-Oxoglutarate <=> 3-(4-Hydroxyphenyl)pyruvate + L-Glutamate (R00734, EC 2.6.1.57). Catalysed by aromatic-amino-acid transaminase: MHY_07170.
  Chorismate <=> 3-[(1-Carboxyvinyl)oxy]benzoate. Chorismate <=> 3-[(1-Carboxyvinyl)oxy]benzoate + H2O (R10666, EC 4.2.1.151). Catalysed by chorismate dehydratase: MHY_21560.
  3-[(1-Carboxyvinyl)oxy]benzoate <=> 6-Amino-6-deoxyfutalosine. S-Adenosyl-L-methionine + 3-[(1-Carboxyvinyl)oxy]benzoate + H2O <=> 6-Amino-6-deoxyfutalosine + L-Methionine + HCO3- (R10667, EC 2.5.1.120). Catalysed by aminodeoxyfutalosine synthase: MHY_27660.
  Dehypoxanthine futalosine <=> Cyclic dehypoxanthine futalosine. Dehypoxanthine futalosine + S-Adenosyl-L-methionine <=> Cyclic dehypoxanthine futalosine + 5'-Deoxyadenosine + L-Methionine (R08588, EC 1.21.98.1). Catalysed by cyclic dehypoxanthinyl futalosine synthase: MHY_27650.
  2-Oxoglutarate <=> Succinyl-CoA. 2 Reduced ferredoxin + Succinyl-CoA + CO2 + 2 H+ <=> 2 Oxidized ferredoxin + 2-Oxoglutarate + CoA (R01197, EC 1.2.7.11, 1.2.7.3). Catalysed by 2-oxoglutarate/2-oxoacid ferredoxin oxidoreductase subunit alpha: MHY_05380; 2-oxoglutarate/2-oxoacid ferredoxin oxidoreductase subunit beta: MHY_05390; 2-oxoglutarate ferredoxin oxidoreductase subunit gamma: MHY_05400.
  2-Oxoglutarate <=> Succinyl-CoA. 2-Oxoglutarate + CoA + NAD+ <=> Succinyl-CoA + CO2 + NADH + H+ (R08549, EC 1.2.1.105). Catalysed by dihydrolipoyl dehydrogenase: MHY_28860.
  L-Glutamate <=> 2-Oxoglutarate. 2 L-Glutamate + NADP+ <=> L-Glutamine + 2-Oxoglutarate + NADPH + H+ (R00114, EC 1.4.1.13). Catalysed by glutamate synthase (NADPH) small chain: MHY_04760.
  L-Glutamate <=> L-Glutamyl 5-phosphate. ATP + L-Glutamate <=> ADP + L-Glutamyl 5-phosphate (R00239, EC 2.7.2.11). Catalysed by glutamate 5-kinase: MHY_23230.
  L-Glutamate <=> N-Acetyl-L-glutamate. Acetyl-CoA + L-Glutamate <=> CoA + N-Acetyl-L-glutamate (R00259, EC 2.3.1.1). Catalysed by amino-acid N-acetyltransferase: MHY_11960; glutamate N-acetyltransferase / amino-acid N-acetyltransferase: MHY_20710.
  3-Phospho-D-glycerate <=> 3-Phospho-D-glyceroyl phosphate. ATP + 3-Phospho-D-glycerate <=> ADP + 3-Phospho-D-glyceroyl phosphate (R01512, EC 2.7.2.3). Catalysed by phosphoglycerate kinase: MHY_27470.
  3-Phospho-D-glycerate <=> 3-Phosphonooxypyruvate. 3-Phospho-D-glycerate + NAD+ <=> 3-Phosphonooxypyruvate + NADH + H+ (R01513, EC 1.1.1.95). Catalysed by D-3-phosphoglycerate dehydrogenase / 2-oxoglutarate reductase: MHY_20920.
  L-Serine <=> Pyruvate. L-Serine <=> Pyruvate + Ammonia (R00220, EC 4.3.1.17, 4.3.1.19). Catalysed by L-serine dehydratase: MHY_01090; threonine dehydratase: MHY_29090.
  O-Phospho-L-serine <=> 3-Phosphonooxypyruvate. O-Phospho-L-serine + 2-Oxoglutarate <=> 3-Phosphonooxypyruvate + L-Glutamate (R04173, EC 2.6.1.52). Catalysed by phosphoserine aminotransferase: MHY_27920.
  L-Cystathionine <=> L-Homocysteine. L-Cystathionine + H2O <=> L-Homocysteine + Ammonia + Pyruvate (R01286, EC 4.4.1.13). Catalysed by cysteine-S-conjugate beta-lyase: MHY_04050.
  L-Homocysteine <=> L-Methionine. 5-Methyltetrahydrofolate + L-Homocysteine <=> Tetrahydrofolate + L-Methionine (R00946, EC 2.1.1.13). Catalysed by 5-methyltetrahydrofolate--homocysteine methyltransferase: MHY_05560.
  2-(2'-Methylthio)ethylmalic acid <=> 3-(2'-Methylthio)ethylmalic acid (R08620, EC 4.2.1.170). Catalysed by 3-isopropylmalate/(R)-2-methylmalate dehydratase large subunit: MHY_03060.
  2-Oxo-5-methylthiopentanoic acid <=> Homomethionine. 2-Oxo-5-methylthiopentanoic acid + L-Amino acid <=> Homomethionine + 2-Oxo acid (R08622, EC 2.6.1.-). Catalysed by branched-chain amino acid aminotransferase: MHY_17420.
  D-Glycerate <=> 2-Phospho-D-glycerate. D-Glycerate + ATP <=> 2-Phospho-D-glycerate + ADP (R08572, EC 2.7.1.165). Catalysed by glycerate 2-kinase: MHY_28400.
  2-Phospho-D-glycerate <=> 3-Phospho-D-glycerate (R01518, EC 5.4.2.12). Catalysed by 2,3-bisphosphoglycerate-independent phosphoglycerate mutase: MHY_27500.
  Ammonia <=> L-Glutamine. L-Glutamine + H2O <=> L-Glutamate + Ammonia (R00256, EC 6.3.5.5). Catalysed by carbamoyl-phosphate synthase large subunit: MHY_07250; carbamoyl-phosphate synthase small subunit: MHY_07260.
  L-Proline <=> (S)-1-Pyrroline-5-carboxylate. L-Proline + NAD+ <=> (S)-1-Pyrroline-5-carboxylate + NADH + H+ (R01248, EC 1.5.1.2). Catalysed by pyrroline-5-carboxylate reductase: MHY_10420.
  L-Proline <=> (S)-1-Pyrroline-5-carboxylate. L-Proline + NADP+ <=> (S)-1-Pyrroline-5-carboxylate + NADPH + H+ (R01251, EC 1.5.1.2). Catalysed by pyrroline-5-carboxylate reductase: MHY_10420.
  Links Glycerol and Glycerone. Glycerol + NAD+ <=> Glycerone + NADH + H+ (R01034, EC 1.1.1.6). Catalysed by glycerol dehydrogenase: MHY_24600.
  CDP-diacylglycerol <=> Phosphatidylserine. CDP-diacylglycerol + L-Serine <=> CMP + Phosphatidylserine (R01800, EC 2.7.8.8). Catalysed by CDP-diacylglycerol---serine O-phosphatidyltransferase: MHY_23160.
  Phosphatidylserine <=> Phosphatidylethanolamine. Phosphatidylserine <=> Phosphatidylethanolamine + CO2 (R02055, EC 4.1.1.65). Catalysed by phosphatidylserine decarboxylase: MHY_23170.
  Phosphatidate <=> CDP-diacylglycerol. CTP + Phosphatidate <=> Diphosphate + CDP-diacylglycerol (R01799, EC 2.7.7.41). Catalysed by phosphatidate cytidylyltransferase: MHY_14660.
  Phosphatidate <=> 1-Acyl-sn-glycerol 3-phosphate. Phosphatidate + CoA <=> 1-Acyl-sn-glycerol 3-phosphate + Acyl-CoA (R02241, EC 2.3.1.51). Catalysed by 1-acyl-sn-glycerol-3-phosphate acyltransferase: MHY_23800.
  L-Glutamate 5-semialdehyde <=> L-Glutamyl 5-phosphate. L-Glutamate 5-semialdehyde + Orthophosphate + NADP+ <=> L-Glutamyl 5-phosphate + NADPH + H+ (R03313, EC 1.2.1.41). Catalysed by glutamate-5-semialdehyde dehydrogenase: MHY_23250.
  N-Acetyl-L-glutamate 5-semialdehyde <=> N-Acetyl-L-glutamate 5-phosphate. N-Acetyl-L-glutamate 5-semialdehyde + Orthophosphate + NADP+ <=> N-Acetyl-L-glutamate 5-phosphate + NADPH + H+ (R03443, EC 1.2.1.38). Catalysed by N-acetyl-gamma-glutamyl-phosphate reductase: MHY_20700.
  L-Ornithine <=> Putrescine. L-Ornithine <=> Putrescine + CO2 (R00670, EC 4.1.1.17). Catalysed by ornithine decarboxylase: MHY_19010.
  S-Adenosylmethioninamine + Putrescine <=> Spermidine. S-Adenosylmethioninamine + Putrescine <=> 5'-Methylthioadenosine + Spermidine (R01920, EC 2.5.1.16). Catalysed by spermidine synthase: MHY_16150.
  sn-Glycerol 3-phosphate <=> Glycerone phosphate. sn-Glycerol 3-phosphate + NAD+ <=> Glycerone phosphate + NADH + H+ (R00842, EC 1.1.1.94). Catalysed by glycerol-3-phosphate dehydrogenase (NAD(P)+): MHY_04740.
  sn-Glycerol 3-phosphate <=> Glycerone phosphate. sn-Glycerol 3-phosphate + NADP+ <=> Glycerone phosphate + NADPH + H+ (R00844, EC 1.1.1.94). Catalysed by glycerol-3-phosphate dehydrogenase (NAD(P)+): MHY_04740.
  sn-Glycerol 3-phosphate <=> 1-Acyl-sn-glycerol 3-phosphate. Acyl phosphate + sn-Glycerol 3-phosphate <=> 1-Acyl-sn-glycerol 3-phosphate + Orthophosphate (R12241, EC 2.3.1.275). Catalysed by acyl phosphate:glycerol-3-phosphate acyltransferase: MHY_23870.
  D-Ribulose 5-phosphate <=> D-Xylulose 5-phosphate (R01529, EC 5.1.3.1). Catalysed by ribulose-phosphate 3-epimerase: MHY_06120, MHY_15300.
  D-Fructose 6-phosphate <=> D-Fructose 1,6-bisphosphate. ATP + D-Fructose 6-phosphate <=> ADP + D-Fructose 1,6-bisphosphate (R00756, EC 2.7.1.11). Catalysed by 6-phosphofructokinase 1: MHY_05730, MHY_19630; ATP-dependent phosphofructokinase / diphosphate-dependent phosphofructokinase: MHY_24560.
  D-Fructose 1,6-bisphosphate <=> Glycerone phosphate + D-Glyceraldehyde 3-phosphate (R01068, EC 4.1.2.13). Catalysed by fructose-bisphosphate aldolase, class II: MHY_06330, MHY_17090.
  D-Glyceraldehyde 3-phosphate <=> Glycerone phosphate (R01015, EC 5.3.1.1). Catalysed by triosephosphate isomerase (TIM): MHY_19120, MHY_27490.
  D-Glyceraldehyde 3-phosphate <=> 3-Phospho-D-glyceroyl phosphate. D-Glyceraldehyde 3-phosphate + Orthophosphate + NAD+ <=> 3-Phospho-D-glyceroyl phosphate + NADH + H+ (R01061, EC 1.2.1.12). Catalysed by glyceraldehyde 3-phosphate dehydrogenase (phosphorylating): MHY_27460.
  D-Glyceraldehyde 3-phosphate + D-Fructose 6-phosphate <=> D-Erythrose 4-phosphate + D-Xylulose 5-phosphate. D-Fructose 6-phosphate + D-Glyceraldehyde 3-phosphate <=> D-Erythrose 4-phosphate + D-Xylulose 5-phosphate (R01067, EC 2.2.1.1). Catalysed by transketolase: MHY_15320, MHY_19020.
  D-Glyceraldehyde 3-phosphate + Sedoheptulose 7-phosphate <=> D-Xylulose 5-phosphate + D-Ribose 5-phosphate. Sedoheptulose 7-phosphate + D-Glyceraldehyde 3-phosphate <=> D-Ribose 5-phosphate + D-Xylulose 5-phosphate (R01641, EC 2.2.1.1). Catalysed by transketolase: MHY_15320, MHY_19020.
  D-Ribose 5-phosphate <=> 5-Phospho-alpha-D-ribose 1-diphosphate. ATP + D-Ribose 5-phosphate <=> AMP + 5-Phospho-alpha-D-ribose 1-diphosphate (R01049, EC 2.7.6.1). Catalysed by ribose-phosphate pyrophosphokinase: MHY_04550.
  D-Ribose 5-phosphate <=> D-Ribulose 5-phosphate (R01056, EC 5.3.1.6). Catalysed by ribose 5-phosphate isomerase B: MHY_07070.
  D-Fructose 6-phosphate <=> D-Fructose 1,6-bisphosphate. D-Fructose 1,6-bisphosphate + H2O <=> D-Fructose 6-phosphate + Orthophosphate (R00762, EC 3.1.3.11). Catalysed by fructose-1,6-bisphosphatase III: MHY_22240.
  D-Fructose 6-phosphate <=> D-Fructose 1,6-bisphosphate. Diphosphate + D-Fructose 6-phosphate <=> Orthophosphate + D-Fructose 1,6-bisphosphate (R00764, EC 2.7.1.90). Catalysed by ATP-dependent phosphofructokinase / diphosphate-dependent phosphofructokinase: MHY_24560.
  2-Oxoadipate <=> Glutaryl-CoA. 2-Oxoadipate + CoA + NAD+ <=> Glutaryl-CoA + CO2 + NADH + H+ (R01933, EC 1.2.1.-). Catalysed by dihydrolipoyl dehydrogenase: MHY_28860.
  Indole <=> L-Tryptophan. L-Serine + Indole <=> L-Tryptophan + H2O (R00674, EC 4.2.1.20). Catalysed by tryptophan synthase alpha chain: MHY_05410; tryptophan synthase beta chain: MHY_05420.
  L-Arginine <=> Agmatine. L-Arginine <=> Agmatine + CO2 (R00566, EC 4.1.1.19). Catalysed by arginine decarboxylase: MHY_16160, MHY_18990.
  Agmatine <=> Putrescine. Agmatine + H2O <=> Putrescine + Urea (R01157, EC 3.5.3.11). Catalysed by agmatinase: MHY_16140.
  Agmatine <=> N1-[(S)-3-amino-3-carboxypropyl]agmatine. N1-[(S)-3-amino-3-carboxypropyl]agmatine + NADP+ + H2O <=> Agmatine + L-Aspartate 4-semialdehyde + NADPH + H+ (R13291, EC 1.5.1.55). Catalysed by carboxyaminopropylagmatine dehydrogenase: MHY_16130.
  Prephenate <=> 3-(4-Hydroxyphenyl)pyruvate. Prephenate + NAD+ <=> 3-(4-Hydroxyphenyl)pyruvate + CO2 + NADH + H+ (R01728, EC 1.3.1.12). Catalysed by prephenate dehydrogenase: MHY_01520.
  Isocitrate <=> 2-Oxoglutarate. Isocitrate + NAD+ <=> 2-Oxoglutarate + CO2 + NADH + H+ (R00709, EC 1.1.1.41). Catalysed by isocitrate dehydrogenase (NAD+): MHY_29150.
  (S)-Malate <=> Fumarate. (S)-Malate <=> Fumarate + H2O (R01082, EC 4.2.1.2). Catalysed by fumarate hydratase subunit alpha: MHY_23020; fumarate hydratase subunit beta: MHY_23030.
  alpha-D-Glucose 6-phosphate <=> beta-D-Glucose 6-phosphate (R02739, EC 5.3.1.9). Catalysed by glucose-6-phosphate isomerase: MHY_01310.
  beta-D-Glucose 6-phosphate <=> D-Glucono-1,5-lactone 6-phosphate. beta-D-Glucose 6-phosphate + NADP+ <=> D-Glucono-1,5-lactone 6-phosphate + NADPH + H+ (R02736, EC 1.1.1.363, 1.1.1.49). Catalysed by glucose-6-phosphate 1-dehydrogenase: MHY_09930.
  6-Phospho-D-gluconate <=> D-Ribulose 5-phosphate. 6-Phospho-D-gluconate + NADP+ <=> D-Ribulose 5-phosphate + CO2 + NADPH + H+ (R01528, EC 1.1.1.44). Catalysed by 6-phosphogluconate dehydrogenase: MHY_04480.
  6-Phospho-D-gluconate <=> D-Ribulose 5-phosphate. 6-Phospho-D-gluconate + NAD+ <=> D-Ribulose 5-phosphate + CO2 + NADH + H+ (R10221, EC 1.1.1.343). Catalysed by 6-phosphogluconate dehydrogenase: MHY_04480.
  beta-D-Glucose 6-phosphate <=> D-Glucono-1,5-lactone 6-phosphate. beta-D-Glucose 6-phosphate + NAD+ <=> D-Glucono-1,5-lactone 6-phosphate + NADH + H+ (R10907, EC 1.1.1.363). Catalysed by glucose-6-phosphate 1-dehydrogenase: MHY_09930.
  alpha-D-Glucose 6-phosphate <=> beta-D-Fructose 6-phosphate (R02740, EC 5.3.1.9). Catalysed by glucose-6-phosphate isomerase: MHY_01310.
  alpha-D-Glucose 6-phosphate <=> D-Fructose 6-phosphate (R13199, EC 5.3.1.9). Catalysed by glucose-6-phosphate isomerase: MHY_01310.
  D-Glucose 6-phosphate <=> D-Glucose. ATP + D-Glucose <=> ADP + D-Glucose 6-phosphate (R00299, EC 2.7.1.1). Catalysed by hexokinase: MHY_04720.
  D-Glucose 6-phosphate <=> D-Fructose 6-phosphate (R00771, EC 5.3.1.9). Catalysed by glucose-6-phosphate isomerase: MHY_01310.
  myo-Inositol <=> 2,4,6/3,5-Pentahydroxycyclohexanone. myo-Inositol + NAD+ <=> 2,4,6/3,5-Pentahydroxycyclohexanone + NADH + H+ (R01183, EC 1.1.1.18). Catalysed by myo-inositol 2-dehydrogenase / D-chiro-inositol 1-dehydrogenase: MHY_06490.
  Starch <=> D-Glucose 1-phosphate. Starch + Orthophosphate <=> Amylose + D-Glucose 1-phosphate (R02111, EC 2.4.1.1). Catalysed by glycogen phosphorylase: MHY_25850.
  L-Homoserine <=> O-Succinyl-L-homoserine. Succinyl-CoA + L-Homoserine <=> CoA + O-Succinyl-L-homoserine (R01777, EC 2.3.1.46). Catalysed by homoserine O-succinyltransferase/O-acetyltransferase: MHY_06290.
  Succinate <=> Fumarate. Quinone + Succinate <=> Hydroquinone + Fumarate (R02164, EC 1.3.5.1). Catalysed by succinate dehydrogenase flavoprotein subunit: MHY_23060; succinate dehydrogenase cytochrome b subunit: MHY_23040.
  Succinate <=> Succinyl-CoA. Succinyl-CoA + Acetate <=> Acetyl-CoA + Succinate (R10343, EC 2.8.3.18). Catalysed by succinyl-CoA:acetate CoA-transferase: MHY_07490.
  L-Threonine <=> 2-Oxobutanoate. L-Threonine <=> 2-Oxobutanoate + Ammonia (R00996, EC 4.3.1.19). Catalysed by threonine dehydratase: MHY_29090.
  Aminofructose 6-phosphate <=> Iminoerythrose 4-phosphate. Aminofructose 6-phosphate + D-Ribose 5-phosphate <=> Iminoerythrose 4-phosphate + Sedoheptulose 7-phosphate (R06590, EC 2.2.1.1). Catalysed by transketolase: MHY_15320, MHY_19020.
  AMP <=> ADP. ATP + AMP <=> 2 ADP (R00127, EC 2.7.4.3). Catalysed by adenylate kinase: MHY_20280.
  IMP <=> 1-(5'-Phosphoribosyl)-5-formamido-4-imidazolecarboxamide. IMP + H2O <=> 1-(5'-Phosphoribosyl)-5-formamido-4-imidazolecarboxamide (R01127, EC 3.5.4.10). Catalysed by phosphoribosylaminoimidazolecarboxamide formyltransferase / IMP cyclohydrolase: MHY_05740.
  Xanthosine 5'-phosphate <=> Xanthine. Xanthosine 5'-phosphate + Diphosphate <=> Xanthine + 5-Phospho-alpha-D-ribose 1-diphosphate (R02142, EC 2.4.2.22, 2.4.2.8). Catalysed by hypoxanthine phosphoribosyltransferase: MHY_22790; xanthine phosphoribosyltransferase: MHY_25190.
  Xanthosine 5'-phosphate <=> Xanthosine. Xanthosine 5'-phosphate + H2O <=> Xanthosine + Orthophosphate (R02719, EC 3.1.3.5). Catalysed by 5'/3'-nucleotidase: MHY_23110; 5'-nucleotidase / UDP-sugar diphosphatase: MHY_18610.
  Xanthosine <=> Xanthine. Xanthosine + Orthophosphate <=> Xanthine + alpha-D-Ribose 1-phosphate (R02297, EC 2.4.2.1). Catalysed by purine-nucleoside phosphorylase: MHY_28570.
  L-Asparagine <=> L-Aspartate. L-Asparagine + H2O <=> L-Aspartate + Ammonia (R00485, EC 3.5.1.1). Catalysed by L-asparaginase: MHY_04670.
  (S)-Lactate <=> Pyruvate. (S)-Lactate + NAD+ <=> Pyruvate + NADH + H+ (R00703, EC 1.1.1.27). Catalysed by L-lactate dehydrogenase: MHY_00870, MHY_21420.
  5-Phosphoribosylamine <=> 5-Phospho-alpha-D-ribose 1-diphosphate. 5-Phosphoribosylamine + Diphosphate + L-Glutamate <=> L-Glutamine + 5-Phospho-alpha-D-ribose 1-diphosphate + H2O (R01072, EC 2.4.2.14). Catalysed by amidophosphoribosyltransferase: MHY_10280.
  L-Leucine <=> 4-Methyl-2-oxopentanoate. L-Leucine + 2-Oxoglutarate <=> 4-Methyl-2-oxopentanoate + L-Glutamate (R01090, EC 2.6.1.42). Catalysed by branched-chain amino acid aminotransferase: MHY_17420.
  Butanoyl-CoA <=> Crotonoyl-CoA. Butanoyl-CoA + NAD+ <=> Crotonoyl-CoA + NADH + H+ (R01171, EC 1.3.1.44). Catalysed by enoyl-[acyl-carrier protein] reductase / trans-2-enoyl-CoA reductase (NAD+): MHY_09170.
  alpha-D-Glucose <=> beta-D-Glucose (R01602, EC 5.1.3.3). Catalysed by aldose 1-epimerase: MHY_28180.
  beta-D-Glucose <=> beta-D-Glucose 6-phosphate. ATP + beta-D-Glucose <=> ADP + beta-D-Glucose 6-phosphate (R01600, EC 2.7.1.1). Catalysed by hexokinase: MHY_04720.
  Apo-[acyl-carrier protein] <=> Acyl-carrier protein. CoA + Apo-[acyl-carrier protein] <=> Adenosine 3',5'-bisphosphate + Acyl-carrier protein (R01625, EC 2.7.8.7). Catalysed by holo-[acyl-carrier protein] synthase: MHY_24110.
  alpha-D-Glucose <=> alpha-D-Glucose 6-phosphate. ATP + alpha-D-Glucose <=> ADP + alpha-D-Glucose 6-phosphate (R01786, EC 2.7.1.1). Catalysed by hexokinase: MHY_04720.
  N-Acetylornithine <=> N-Acetyl-L-glutamate 5-semialdehyde. N-Acetylornithine + 2-Oxoglutarate <=> N-Acetyl-L-glutamate 5-semialdehyde + L-Glutamate (R02283, EC 2.6.1.11). Catalysed by acetylornithine/N-succinyldiaminopimelate aminotransferase: MHY_20740.
  5'-Phosphoribosylglycinamide <=> 5'-Phosphoribosyl-N-formylglycinamide. 10-Formyltetrahydrofolate + 5'-Phosphoribosylglycinamide <=> Tetrahydrofolate + 5'-Phosphoribosyl-N-formylglycinamide (R04325, EC 2.1.2.2). Catalysed by phosphoribosylglycinamide formyltransferase 1: MHY_10240.
  2-(Formamido)-N1-(5'-phosphoribosyl)acetamidine <=> Aminoimidazole ribotide. ATP + 2-(Formamido)-N1-(5'-phosphoribosyl)acetamidine <=> ADP + Orthophosphate + Aminoimidazole ribotide (R04208, EC 6.3.3.1). Catalysed by phosphoribosylformylglycinamidine cyclo-ligase: MHY_10260.
  1-(5'-Phosphoribosyl)-5-amino-4-(N-succinocarboxamide)-imidazole <=> 1-(5'-Phosphoribosyl)-5-amino-4-imidazolecarboxamide. 1-(5'-Phosphoribosyl)-5-amino-4-(N-succinocarboxamide)-imidazole <=> Fumarate + 1-(5'-Phosphoribosyl)-5-amino-4-imidazolecarboxamide (R04559, EC 4.3.2.2). Catalysed by adenylosuccinate lyase: MHY_06590.
  1-(5'-Phosphoribosyl)-5-amino-4-imidazolecarboxamide <=> 1-(5'-Phosphoribosyl)-5-formamido-4-imidazolecarboxamide. 10-Formyltetrahydrofolate + 1-(5'-Phosphoribosyl)-5-amino-4-imidazolecarboxamide <=> Tetrahydrofolate + 1-(5'-Phosphoribosyl)-5-formamido-4-imidazolecarboxamide (R04560, EC 2.1.2.3). Catalysed by phosphoribosylaminoimidazolecarboxamide formyltransferase / IMP cyclohydrolase: MHY_05740.
  Links Sinigrin and Sinigrin-6-phosphate. Sinigrin + Protein N(pi)-phospho-L-histidine <=> Sinigrin-6-phosphate + Protein histidine (R13791, EC 2.7.1.-). Catalysed by beta-glucoside PTS system EIICBA component: MHY_05810.
  UDP-glucose <=> D-Glucose 1-phosphate. UTP + D-Glucose 1-phosphate <=> Diphosphate + UDP-glucose (R00289, EC 2.7.7.9). Catalysed by UTP--glucose-1-phosphate uridylyltransferase: MHY_02420.
  D-Fructose <=> D-Fructose 6-phosphate. ATP + D-Fructose <=> ADP + D-Fructose 6-phosphate (R00760, EC 2.7.1.1). Catalysed by hexokinase: MHY_04720.
  Sucrose <=> D-Fructose. Sucrose + H2O <=> D-Fructose + D-Glucose (R00801, EC 3.2.1.20). Catalysed by alpha-glucosidase: MHY_03380.
  Enzyme N6-(dihydrolipoyl)lysine + NAD+ <=> Enzyme N6-(lipoyl)lysine + NADH + H+ (R07618, EC 1.8.1.4). Catalysed by dihydrolipoyl dehydrogenase: MHY_28860.

The pathway described above: Biosynthesis of secondary metabolites - Megamonas hypermegale
KEGG pathway mhg01110

Modules complete in this genome:
  Valine/isoleucine biosynthesis, pyruvate => valine / 2-oxobutanoate => isoleucine (M00019)
  Cysteine biosynthesis, serine => cysteine (M00021)
  Phenylalanine biosynthesis, chorismate => phenylpyruvate => phenylalanine (M00024)
  Threonine biosynthesis, aspartate => homoserine => threonine (M00018)
